AGORA2 Pseudomonas aeruginosa MPAO1 P1: Lysine metabolism
Organism: Pseudomonas aeruginosa MPAO1 P1
25 reactions and 31 genes.
Reactions are grouped by the subsystem they have in other AGORA2 strains.

1. Delta1-piperideine-2-carboxylate reductase, EC 1.5.1.21
   L-pipecolic acid + NAD+ <=> 1-piperideine-2-carboxylate + H+ + NADH  (cytoplasm)
   Genes: O1O_RS57090

2. Delta1-piperideine-2-carboxylate reductase, EC 1.5.1.21
   L-pipecolic acid + NADP+ <=> 1-piperideine-2-carboxylate + H+ + NADPH  (cytoplasm)
   Genes: O1O_RS57090

3. Lysine biosynthesis AAA pathway 2/AcetylCoA to Lysine
   N2-Acetyl-L-aminoadipyl-delta-phosphate + NADPH => N2-Acetyl-L-aminoadipate semialdehyde + NADP+ + phosphate  (cytoplasm)
   Genes: O1O_RS38515 or WP_003111187.1 or O1O_RS57510

4. 5-Aminopentanamide amidohydrolase, EC 3.5.1.30
   5-Aminopentanamide + H2O => 5-Aminopentanoate + Ammonium  (cytoplasm)
   Genes: O1O_RS45465 or O1O_RS45465

5. 5-aminopentanoate:2-oxoglutarate aminotransferase, EC 2.6.1.48
   5-Aminopentanoate + 2-Oxoglutarate <=> L-glutamate + 5-Oxopentanoate  (cytoplasm)

6. succinyldiaminopimelate transaminase, EC 2.6.1.17
   2-Oxoglutarate + N-Succinyl-LL-2,6-diaminoheptanedioate <=> L-glutamate + N-Succinyl-2-L-amino-6-oxoheptanedioate  (cytoplasm)
   Genes: 1131757.3.3153_10.peg

7. glutarate-semialdehyde:NAD+ oxidoreductase, EC 1.2.1.20
   H2O + NAD+ + 5-Oxopentanoate <=> Glutarate + 2 H+ + NADH  (cytoplasm)
   Genes: O1O_RS36370

8. glutaryl-CoA synthetase, EC 6.2.1.6
   ATP + CoA + Glutarate => ADP + glutaryl-CoA(5-) + phosphate  (cytoplasm)

9. N2-(D-1-carboxylethyl)-L-lysine:NADP+ oxidoreductase (L-lysine-forming)
   H2O + Lysopine + NADP+ <=> H+ + L-lysine + NADPH + Pyruvate  (cytoplasm)
   Genes: O1O_RS56330 or WP_003114890.1

10. lysine decarboxylase, EC 4.1.1.18
   H+ + L-lysine => 1,5-Diaminopentane + CO2  (cytoplasm)
   Genes: WP_003095365.1 or O1O_RS42705

11. Cadaverine aminotranferase
   1,5-Diaminopentane + 2-Oxoglutarate => L-glutamate + H2O + H+ + Piperideine  (cytoplasm)

12. Piperideine dehydrogenase, EC 1.5.1
   2 H2O + NAD+ + Piperideine => 5-Aminopentanoate + H+ + NADH  (cytoplasm)

13. L-lysine:oxygen 6-oxidoreductase (deaminating)
   H2O + L-lysine + O2 => L-allysine + Hydrogen peroxide + Ammonium  (cytoplasm)
   Genes: O1O_RS57005 or WP_010895678.1

14. Lysine racemase
   L-lysine <=> D-lysine  (cytoplasm)
   Genes: O1O_RS47705 or O1O_RS42260 or O1O_RS46730

15. D-2,6-Diaminohexanoic acid 5,6-aminomutase
   D-lysine <=> 2,5-Diaminohexanoate  (cytoplasm)
   Genes: WP_003093150.1

16. 4-hydroxy-tetrahydrodipicolinate synthase
   L-Aspartate 4-semialdehyde + Pyruvate <=> 4-hydroxy-tetrahydrodipicolinate + H2O + H+  (cytoplasm)
   Genes: 1131757.3.1447.peg or 1131757.3.542.peg

17. 4-hydroxy-tetrahydrodipicolinate reductase
   4-hydroxy-tetrahydrodipicolinate + H+ + NADH <=> H2O + NAD+ + 2,3,4,5-Tetrahydrodipicolinate  (cytoplasm)
   Genes: 1131757.3.3291.peg

18. tetrahydrodipicolinate succinylase, EC 2.3.1.117
   H2O + Succinyl-CoA + 2,3,4,5-Tetrahydrodipicolinate => CoA + N-Succinyl-2-L-amino-6-oxoheptanedioate  (cytoplasm)
   Genes: 1131757.3.3146.peg

19. N-acetyl-L,L-diaminopimelate deacetylase, EC 3.5.1.47
   H2O + N6-Acetyl-LL-2,6-diaminoheptanedioate <=> LL-2,6-Diaminoheptanedioate + Acetate  (cytoplasm)
   Genes: 1131757.3.4323_17.peg

20. diaminopimelate epimerase, EC 5.1.1.7
   LL-2,6-Diaminoheptanedioate <=> meso-2,6-Diaminoheptanedioate  (cytoplasm)
   Genes: WP_003114344.1 or O1O_RS50860

21. diaminopimelate decarboxylase, EC 4.1.1.20
   meso-2,6-Diaminoheptanedioate + H+ => CO2 + L-lysine  (cytoplasm)
   Genes: 1131757.3.1197_22.peg or 1131757.3.3560_22.peg or 1131757.3.4437_22.peg or 1131757.3.5117_21.peg

22. HMR 6975, EC 2.1.1.43
   S-Adenosyl-L-methionine + Peptidyl-L-lysine => Protein N6-Methyl-L-Lysine + S-Adenosyl-L-homocysteine  (cytoplasm)
   Genes: O1O_RS41115

23. S-Adenosyl-L-Methionine:Cytochrome-C-L-Lysine N6-Methyltransferase, EC 2.1.1.43
   Protein N6-Methyl-L-Lysine + S-Adenosyl-L-methionine => Protein N6,N6-dimethyl-L-lysine + S-Adenosyl-L-homocysteine  (cytoplasm)
   Genes: O1O_RS41115

24. L-pipecolate oxidase (1.5.3.7)
   L-pipecolic acid + O2 => Hydrogen peroxide + H+ + 1-piperideine-6-carboxylate  (cytoplasm)
   Genes: O1O_RS32360

25. succinyl-diaminopimelate desuccinylase, EC 3.5.1.18
   H2O + N-Succinyl-LL-2,6-diaminoheptanedioate => LL-2,6-Diaminoheptanedioate + Succinate  (cytoplasm)
   Genes: 1131757.3.378.peg